Organism: Bos taurus
Category: Metabolic

Reactions and transport:
1. NADH + Dihydroxyacetone phosphate + Hydrogen Ion => NAD + Glycerol 3-phosphate; catalysed by Glycerol-3-phosphate dehydrogenase [NAD(+)], cytoplasmic (GPD1)
2. Pentadecanoyl-CoA + Glycerol 3-phosphate => Coenzyme A + LPA(15:0/0:0); catalysed by Dihydroxyacetone phosphate acyltransferase (GNPAT)
3. Transport: LPA(15:0/0:0) [Mitochondrial Outer Membrane] => LPA(15:0/0:0) [Endoplasmic Reticulum Membrane]
4. Stearoyl-CoA + LPA(15:0/0:0) => Coenzyme A + PA(15:0/18:0); catalysed by 1-acyl-sn-glycerol-3-phosphate acyltransferase alpha (AGPAT1)
5. PA(15:0/18:0) + Water => DG(15:0/18:0/0:0) + Phosphate; catalysed by Lipin 1 (LPIN1)
6. DG(15:0/18:0/0:0) + Dihomo-gamma-Linolenoyl-CoA => Coenzyme A + TG(15:0/18:0/20:3(8Z,11Z,14Z)); catalysed by Diacylglycerol O-acyltransferase 1 (DGAT1)

Linked pathways:
Glycolysis via Dihydroxyacetone phosphate

Proteins:
Glycerol-3-phosphate dehydrogenase [NAD(+)], cytoplasmic (GPD1, Q5EA88); Dihydroxyacetone phosphate acyltransferase (GNPAT, A4IF87); Lipin 1 (LPIN1, E1BPE8); Diacylglycerol O-acyltransferase 1 (DGAT1, Q8MK44); 1-acyl-sn-glycerol-3-phosphate acyltransferase alpha (AGPAT1, Q95JH2)

Metabolites:
Coenzyme A; DG(15:0/18:0/0:0); Dihomo-gamma-Linolenoyl-CoA; Dihydroxyacetone phosphate; Glycerol 3-phosphate; Hydrogen Ion; LPA(15:0/0:0); NAD; NADH; PA(15:0/18:0); Pentadecanoyl-CoA; Phosphate; Stearoyl-CoA; TG(15:0/18:0/20:3(8Z,11Z,14Z)); Water

Summary:
A triglyceride (TG, triacylglycerol, TAG, or triacylglyceride) is an ester derived from glycerol and three fatty acids. Triglycerides are the main constituents of body fat in humans and other animals, as well as vegetable fat. They are also present in the blood to enable the bidirectional transference of adipose fat and blood glucose from the liver, and are a major component of human skin oils (Wikipedia). De novo biosynthesis of triglycerides is also known as the phosphatidic acid pathway, and it is mainly associated with the liver and adipose tissue. All membrane-localized enzymes are coloured dark green in the image. First, dihydroxyacetone phosphate (or glycerone phosphate) from glycolysis is used by the cytosolic enzyme glycerol-3-phosphate dehydrogenase [NAD(+)] to synthesize sn-glycerol 3-phosphate. Second, the mitochondrial outer membrane enzyme glycerol-3-phosphate acyltransferase esterifies an acyl-group to the sn-1 position of sn-glycerol 3-phosphate to form 1-acyl-sn-glycerol 3-phosphate (lysophosphatidic acid or LPA). The next three steps are localized to the endoplasmic reticulum membrane. The enzyme 1-acyl-sn-glycerol-3-phosphate acyltransferase converts LPA into phosphatidic acid (1,2-diacyl-sn-glycerol 3-phosphate) by esterifying an acyl-group to the sn-2 position of the glycerol backbone. Next, magnesium-dependent phosphatidate phosphatase catalyzes the conversion of phosphatidic acid into diacylglycerol. Last, the enzyme diacylglycerol O-acyltransferase synthesizes triacylglycerol from diacylglycerol and a fatty acyl-CoA.

Pathway: De Novo Triacylglycerol Biosynthesis TG(15:0/18:0/20:3(8Z,11Z,14Z)) (SMP0073582, PW074598)